# Metabolic pathways - Stenotrophomonas geniculata (part 6 of 7)
KEGG pathway sgen01100
Organism: Stenotrophomonas geniculata (Prokaryotes > Bacteria > other Gammaproteobacteria > Stenotrophomonas)
Genes are placed on KEGG's reference pathway by orthology. The organism may not use every step.

[Further reactions]
* Mandelonitrile <=> Prunasin. Prunasin + H2O <=> Mandelonitrile + D-Glucose (R02558, EC 3.2.1.21). Catalysed by beta-glucosidase: RKE57_01560, RKE57_10945, RKE57_10970, RKE57_12565.
* Prunasin <=> Amygdalin. Prunasin + D-Glucose <=> Amygdalin + H2O (R02985, EC 3.2.1.21). Catalysed by beta-glucosidase: RKE57_01560, RKE57_10945, RKE57_10970, RKE57_12565.
* Quercetin <=> Isoquercitrin. Isoquercitrin + H2O <=> Quercetin + beta-D-Glucose (R13065, EC 3.2.1.21). Catalysed by beta-glucosidase: RKE57_01560, RKE57_10945, RKE57_10970, RKE57_12565.
* Itaconate <=> Itaconyl-CoA. ATP + Itaconate + CoA <=> ADP + Orthophosphate + Itaconyl-CoA (R02404, EC 6.2.1.5). Catalysed by succinyl-CoA synthetase alpha subunit: sucD; succinyl-CoA synthetase beta subunit: sucC.
* D-Fructose 6-phosphate <=> D-Fructose 1,6-bisphosphate. Diphosphate + D-Fructose 6-phosphate <=> Orthophosphate + D-Fructose 1,6-bisphosphate (R00764, EC 2.7.1.90). Catalysed by ATP-dependent phosphofructokinase / diphosphate-dependent phosphofructokinase: RKE57_17235.
* GTP <=> GMP. GTP + H2O <=> GMP + Diphosphate (R00426, EC 3.6.1.9). Catalysed by nucleoside triphosphate diphosphatase: mazG.
* GTP <=> Guanosine 3'-diphosphate 5'-triphosphate. ATP + GTP <=> AMP + Guanosine 3'-diphosphate 5'-triphosphate (R00429, EC 2.7.6.5). Catalysed by GTP pyrophosphokinase: RKE57_16105; GTP diphosphokinase / guanosine-3',5'-bis(diphosphate) 3'-diphosphatase: RKE57_17000.
* Guanosine 3'-diphosphate 5'-triphosphate <=> Guanosine 3',5'-bis(diphosphate). Guanosine 3'-diphosphate 5'-triphosphate + H2O <=> Guanosine 3',5'-bis(diphosphate) + Orthophosphate (R03409, EC 3.6.1.11, 3.6.1.40). Catalysed by exopolyphosphatase / guanosine-5'-triphosphate,3'-diphosphate pyrophosphatase: ppx (RKE57_03980).
* Guanosine 3',5'-bis(diphosphate) <=> GDP. Guanosine 3',5'-bis(diphosphate) + H2O <=> GDP + Diphosphate (R00336, EC 3.1.7.2). Catalysed by GTP diphosphokinase / guanosine-3',5'-bis(diphosphate) 3'-diphosphatase: RKE57_17000.
* GDP <=> GTP. GTP + Pyruvate <=> GDP + Phosphoenolpyruvate (R00430, EC 2.7.1.40). Catalysed by pyruvate kinase: pyk.
* Guanine <=> GMP. GMP + Diphosphate <=> Guanine + 5-Phospho-alpha-D-ribose 1-diphosphate (R01229, EC 2.4.2.8). Catalysed by hypoxanthine phosphoribosyltransferase: RKE57_15455.
* Xanthine <=> Xanthosine 5'-phosphate. Xanthosine 5'-phosphate + Diphosphate <=> Xanthine + 5-Phospho-alpha-D-ribose 1-diphosphate (R02142, EC 2.4.2.8). Catalysed by hypoxanthine phosphoribosyltransferase: RKE57_15455.
* Xanthosine 5'-phosphate <=> Xanthosine. Xanthosine 5'-phosphate + H2O <=> Xanthosine + Orthophosphate (R02719, EC 3.1.3.5). Catalysed by 5'-nucleotidase: RKE57_13630; 5'/3'-nucleotidase: surE.
* dGTP <=> dGMP. dGTP + H2O <=> dGMP + Diphosphate (R01855, EC 3.6.1.-). Catalysed by XTP/dITP diphosphohydrolase: rdgB (RKE57_17070).
* Deoxyguanosine <=> dGMP. dGMP + H2O <=> Deoxyguanosine + Orthophosphate (R01968, EC 3.1.3.5). Catalysed by 5'-nucleotidase: RKE57_13630; 5'/3'-nucleotidase: surE.
* Dihydrofolate <=> Folate. Dihydrofolate + NAD+ <=> Folate + NADH + H+ (R02235, EC 1.5.1.3). Catalysed by dihydrofolate reductase: RKE57_03210.
* Folate <=> Tetrahydrofolate. Tetrahydrofolate + 2 NAD+ <=> Folate + 2 NADH + 2 H+ (R00937, EC 1.5.1.3). Catalysed by dihydrofolate reductase: RKE57_03210.
* Tetrahydrofolate <=> 10-Formyltetrahydrofolate. 10-Formyltetrahydrofolate + H2O <=> Formate + Tetrahydrofolate (R00944, EC 3.5.1.10). Catalysed by formyltetrahydrofolate deformylase: purU (RKE57_00860).
* Folinic acid <=> 5,10-Methenyltetrahydrofolate. ATP + Folinic acid + H+ <=> ADP + Orthophosphate + 5,10-Methenyltetrahydrofolate (R02301, EC 6.3.3.2). Catalysed by 5-formyltetrahydrofolate cyclo-ligase: RKE57_17120.
* Tetrahydrofolate <=> 10-Formyltetrahydrofolate. L-Methionyl-tRNA + 10-Formyltetrahydrofolate <=> Tetrahydrofolate + N-Formylmethionyl-tRNA (R03940, EC 2.1.2.9). Catalysed by methionyl-tRNA formyltransferase: fmt (RKE57_18630).
* Tetrahydrofolate <=> 5,10-Methenyltetrahydrofolate. 5'-Phosphoribosylglycinamide + 5,10-Methenyltetrahydrofolate + H2O <=> 5'-Phosphoribosyl-N-formylglycinamide + Tetrahydrofolate (R04326, EC 2.1.2.2). Catalysed by phosphoribosylglycinamide formyltransferase 1: purN.
* Folate <=> Tetrahydrofolate. Tetrahydrofolate + 2 NADP+ <=> Folate + 2 NADPH + 2 H+ (R00940, EC 1.5.1.3). Catalysed by dihydrofolate reductase: RKE57_03210.
* Dihydrofolate <=> Folate. Dihydrofolate + NADP+ <=> Folate + NADPH + H+ (R02236, EC 1.5.1.3). Catalysed by dihydrofolate reductase: RKE57_03210.
* L-Methionine <=> Methanethiol. O-Acetyl-L-homoserine + Methanethiol <=> L-Methionine + Acetate (R00651, EC 2.5.1.49). Catalysed by O-acetylhomoserine (thiol)-lyase: RKE57_16390.
* Thiosulfate <=> Sulfite. Thiosulfate + Cyanide ion <=> Sulfite + Thiocyanate (R01931, EC 2.8.1.1). Catalysed by thiosulfate/3-mercaptopyruvate sulfurtransferase: RKE57_07060.
* P1,P4-Bis(5'-adenosyl)tetraphosphate <=> ADP. P1,P4-Bis(5'-adenosyl)tetraphosphate + H2O <=> 2 ADP (R00125, EC 3.6.1.41). Catalysed by bis(5'-nucleosyl)-tetraphosphatase (symmetrical): RKE57_03220.
* AMP <=> Adenine. AMP + H2O <=> Adenine + D-Ribose 5-phosphate (R00182, EC 3.2.2.4). Catalysed by AMP nucleosidase: RKE57_17585; pyrimidine/purine-5'-nucleotide nucleosidase: ppnN (RKE57_07345).
* AMP <=> Adenosine. ATP + Adenosine <=> ADP + AMP (R00185, EC 2.7.1.20). Catalysed by adenosine kinase: RKE57_18020.
* Adenosine <=> Adenine. Adenosine + Orthophosphate <=> Adenine + alpha-D-Ribose 1-phosphate (R01561, EC 2.4.2.1). Catalysed by purine-nucleoside/S-methyl-5'-thioadenosine phosphorylase / adenosine deaminase: pgeF.
* AMP <=> Adenine. AMP + Diphosphate <=> Adenine + 5-Phospho-alpha-D-ribose 1-diphosphate (R00190, EC 2.4.2.7). Catalysed by adenine phosphoribosyltransferase: RKE57_08710.
* ATP <=> AMP. ATP + H2O <=> AMP + Diphosphate (R00087, EC 3.6.1.9). Catalysed by nucleoside triphosphate diphosphatase: mazG.
* dATP <=> dADP. dATP + Pyruvate <=> dADP + Phosphoenolpyruvate (R01138, EC 2.7.1.40). Catalysed by pyruvate kinase: pyk.
* dADP <=> dAMP. ATP + dAMP <=> ADP + dADP (R01547, EC 2.7.4.3). Catalysed by adenylate kinase: RKE57_17230.
* dAMP <=> Deoxyadenosine. dAMP + H2O <=> Deoxyadenosine + Orthophosphate (R02088, EC 3.1.3.5). Catalysed by 5'-nucleotidase: RKE57_13630; 5'/3'-nucleotidase: surE.
* Methanesulfonic acid <=> Sulfite. Methanesulfonic acid + Reduced FMN + Oxygen <=> FMN + Sulfite + H2O + Formaldehyde (R10206, EC 1.14.14.34, 1.14.14.5). Catalysed by FMN reductase: msuE (RKE57_09030), msuE (RKE57_11075).
* L-Methionine <=> L-Methionine S-oxide. L-Methionine + Thioredoxin disulfide + H2O <=> L-Methionine S-oxide + Thioredoxin (R02025, EC 1.8.4.14). Catalysed by L-methionine (R)-S-oxide reductase: RKE57_02195.
* Cob(I)yrinate a,c diamide <=> Adenosyl cobyrinate a,c diamide. Cob(I)yrinate a,c diamide + ATP <=> Adenosyl cobyrinate a,c diamide + Triphosphate (R05220, EC 2.5.1.17). Catalysed by cob(I)alamin adenosyltransferase: RKE57_03255.
* 1-(5'-Phosphoribosyl)-5-amino-4-imidazolecarboxamide <=> 5-Amino-4-imidazolecarboxyamide. 1-(5'-Phosphoribosyl)-5-amino-4-imidazolecarboxamide + Diphosphate <=> 5-Amino-4-imidazolecarboxyamide + 5-Phospho-alpha-D-ribose 1-diphosphate (R04378, EC 2.4.2.7). Catalysed by adenine phosphoribosyltransferase: RKE57_08710.
* IMP <=> Hypoxanthine. IMP + Diphosphate <=> Hypoxanthine + 5-Phospho-alpha-D-ribose 1-diphosphate (R01132, EC 2.4.2.8). Catalysed by hypoxanthine phosphoribosyltransferase: RKE57_15455.
* Dimethylallyl diphosphate <=> tRNA containing 6-isopentenyladenosine. Dimethylallyl diphosphate + tRNA adenine <=> Diphosphate + tRNA containing 6-isopentenyladenosine (R01122, EC 2.5.1.75). Catalysed by tRNA dimethylallyltransferase: miaA (RKE57_07875).
* 3-Methyl-2-oxobutanoic acid <=> L-Valine. L-Valine + Pyruvate <=> 3-Methyl-2-oxobutanoic acid + L-Alanine (R01215, EC 2.6.1.66). Catalysed by alanine-synthesizing transaminase: RKE57_17555.
* 3-Methyl-2-oxobutanoic acid <=> L-Valine. L-Valine + H2O + NAD+ <=> 3-Methyl-2-oxobutanoic acid + Ammonia + NADH + H+ (R01434, EC 1.4.1.9). Catalysed by leucine dehydrogenase: RKE57_15385.
* 3-Methyl-2-oxobutanoic acid <=> [Dihydrolipoyllysine-residue (2-methylpropanoyl)transferase] S-(2-methylpropanoyl)dihydrolipoyllysine. 3-Methyl-2-oxobutanoic acid + Enzyme N6-(lipoyl)lysine <=> [Dihydrolipoyllysine-residue (2-methylpropanoyl)transferase] S-(2-methylpropanoyl)dihydrolipoyllysine + CO2 (R01701, EC 1.2.4.4). Catalysed by 2-oxoisovalerate dehydrogenase E1 component subunit alpha: pdhA; 2-oxoisovalerate dehydrogenase E1 component subunit beta: RKE57_19440; 2-oxoisovalerate dehydrogenase E1 component: RKE57_13815.
* 2-Oxobutanoate <=> 2-(alpha-Hydroxypropyl)thiamine diphosphate. 2-Oxobutanoate + Thiamin diphosphate <=> 2-(alpha-Hydroxypropyl)thiamine diphosphate + CO2 (R10996, EC 1.2.4.4). Catalysed by 2-oxoisovalerate dehydrogenase E1 component subunit alpha: pdhA; 2-oxoisovalerate dehydrogenase E1 component subunit beta: RKE57_19440; 2-oxoisovalerate dehydrogenase E1 component: RKE57_13815.
* 2-(alpha-Hydroxypropyl)thiamine diphosphate <=> Enzyme N6-(S-propyldihydrolipoyl)lysine. 2-(alpha-Hydroxypropyl)thiamine diphosphate + Enzyme N6-(lipoyl)lysine <=> Enzyme N6-(S-propyldihydrolipoyl)lysine + Thiamin diphosphate (R10997, EC 1.2.4.4). Catalysed by 2-oxoisovalerate dehydrogenase E1 component subunit alpha: pdhA; 2-oxoisovalerate dehydrogenase E1 component subunit beta: RKE57_19440; 2-oxoisovalerate dehydrogenase E1 component: RKE57_13815.
* (S)-3-Methyl-2-oxopentanoic acid <=> L-Isoleucine. L-Isoleucine + NAD+ + H2O <=> (S)-3-Methyl-2-oxopentanoic acid + Ammonia + NADH + H+ (R02196, EC 1.4.1.9). Catalysed by leucine dehydrogenase: RKE57_15385.
* (S)-3-Methyl-2-oxopentanoic acid <=> [Dihydrolipoyllysine-residue (2-methylpropanoyl)transferase] S-(2-methylbutanoyl)dihydrolipoyllysine. (S)-3-Methyl-2-oxopentanoic acid + Enzyme N6-(lipoyl)lysine <=> [Dihydrolipoyllysine-residue (2-methylpropanoyl)transferase] S-(2-methylbutanoyl)dihydrolipoyllysine + CO2 (R04225, EC 1.2.4.4). Catalysed by 2-oxoisovalerate dehydrogenase E1 component subunit alpha: pdhA; 2-oxoisovalerate dehydrogenase E1 component subunit beta: RKE57_19440; 2-oxoisovalerate dehydrogenase E1 component: RKE57_13815.
* (S)-2-Methylbutanoyl-CoA <=> [Dihydrolipoyllysine-residue (2-methylpropanoyl)transferase] S-(2-methylbutanoyl)dihydrolipoyllysine. (S)-2-Methylbutanoyl-CoA + Enzyme N6-(dihydrolipoyl)lysine <=> CoA + [Dihydrolipoyllysine-residue (2-methylpropanoyl)transferase] S-(2-methylbutanoyl)dihydrolipoyllysine (R03174, EC 2.3.1.168). Catalysed by 2-oxoisovalerate dehydrogenase E2 component (dihydrolipoyl transacylase): RKE57_19450.
* alpha-D-Glucose <=> D-Fructose (R00878, EC 5.3.1.5). Catalysed by xylose isomerase: xylA (RKE57_10980).
* D-Fructose <=> D-Fructose 6-phosphate. ATP + D-Fructose <=> ADP + D-Fructose 6-phosphate (R00760, EC 2.7.1.4). Catalysed by fructokinase: RKE57_09455.
* D-Fructose 1-phosphate <=> Glycerone phosphate. D-Fructose 1-phosphate <=> Glycerone phosphate + D-Glyceraldehyde (R02568, EC 4.1.2.13). Catalysed by fructose-bisphosphate aldolase, class I: RKE57_16775.
* D-Fructose 1-phosphate <=> D-Fructose 1,6-bisphosphate. ATP + D-Fructose 1-phosphate <=> ADP + D-Fructose 1,6-bisphosphate (R13203, EC 2.7.1.56). Catalysed by 1-phosphofructokinase: RKE57_10915.
* D-Mannose <=> D-Mannose 6-phosphate. Protein N(pi)-phospho-L-histidine + D-Mannose <=> Protein histidine + D-Mannose 6-phosphate (R02630, EC 2.7.1.191). Catalysed by mannose PTS system EIIA component: RKE57_04740.
* D-Fructose <=> D-Fructose 1-phosphate. Protein N(pi)-phospho-L-histidine + D-Fructose <=> Protein histidine + D-Fructose 1-phosphate (R03232, EC 2.7.1.202). Catalysed by fructose PTS system EIIBC or EIIC component: RKE57_10920.
* alpha-D-Glucose <=> beta-D-Glucose (R01602, EC 5.1.3.3). Catalysed by aldose 1-epimerase: RKE57_10930.
* beta-D-Glucose <=> beta-D-Glucose 6-phosphate. ATP + beta-D-Glucose <=> ADP + beta-D-Glucose 6-phosphate (R01600, EC 2.7.1.2). Catalysed by glucokinase: glk, RKE57_09395, RKE57_17865.
* CTP <=> CMP. CTP + H2O <=> CMP + Diphosphate (R00515, EC 3.6.1.9, 3.6.1.-). Catalysed by nucleoside triphosphate diphosphatase: mazG; nucleoside triphosphate pyrophosphatase: RKE57_15135.
* CMP <=> Cytosine. CMP + H2O <=> Cytosine + D-Ribose 5-phosphate (R00510, EC 3.2.2.10). Catalysed by pyrimidine/purine-5'-nucleotide nucleosidase: ppnN.
* CMP <=> Cytidine. CMP + H2O <=> Cytidine + Orthophosphate (R00511, EC 3.1.3.5). Catalysed by 5'-nucleotidase: RKE57_13630; 5'/3'-nucleotidase: surE.
* Uracil <=> Cytosine. Cytosine + H2O <=> Uracil + Ammonia (R00974, EC 3.5.4.1). Catalysed by cytosine/creatinine deaminase: RKE57_18045.
* CDP <=> CMP. ATP + CMP <=> ADP + CDP (R00512, EC 2.7.4.25). Catalysed by CMP/dCMP kinase: cmk (RKE57_08790).
* dCTP <=> dUTP. dCTP + H2O <=> dUTP + Ammonia (R02325, EC 3.5.4.13). Catalysed by dCTP deaminase: dcd (RKE57_14980).
* dUDP <=> dUMP. ATP + dUMP <=> ADP + dUDP (R02098, EC 2.7.4.9). Catalysed by dTMP kinase: tmk.
* L-Serine <=> D-Serine (R00589, EC 5.1.1.10). Catalysed by amino-acid racemase: RKE57_14600.
* L-Serine <=> Dehydroalanine. L-Serine <=> Dehydroalanine + H2O (R00590, EC 4.3.1.17). Catalysed by L-serine dehydratase: RKE57_15835.
* L-Serine <=> L-Cysteine. L-Serine + Hydrogen sulfide <=> L-Cysteine + H2O (R00891, EC 4.2.1.22). Catalysed by cystathionine beta-synthase: RKE57_02315.
* L-Serine <=> 5,10-Methylenetetrahydromethanopterin. L-Serine + 5,6,7,8-Tetrahydromethanopterin <=> 5,10-Methylenetetrahydromethanopterin + Glycine + H2O (R09099, EC 2.1.2.1). Catalysed by glycine hydroxymethyltransferase: glyA.
* Chitin <=> N-Acetyl-D-glucosamine. Chitin + H2O <=> N-Acetyl-D-glucosamine + Chitin (R01206, EC 3.2.1.14). Catalysed by chitinase: RKE57_02545, RKE57_14690.
* N-Acetyl-D-glucosamine <=> N-Acetyl-alpha-D-glucosamine 1-phosphate. N-Acetyl-D-glucosamine + ATP <=> N-Acetyl-alpha-D-glucosamine 1-phosphate + ADP (R08968, EC 2.7.1.162, 2.7.1.-). Catalysed by N-acetylmuramate 1-kinase: RKE57_04865.
* Chitin <=> Chitobiose. Chitin + H2O <=> Chitobiose + Chitin (R02334, EC 3.2.1.14). Catalysed by chitinase: RKE57_02545, RKE57_14690.
* Chitobiose <=> N-Acetyl-D-glucosamine. Chitobiose + H2O <=> 2 N-Acetyl-D-glucosamine (R00022, EC 3.2.1.52). Catalysed by beta-N-acetylhexosaminidase: nagZ (RKE57_15460); hexosaminidase: RKE57_17875.
* Uroporphyrinogen I <=> Coproporphyrinogen I. Uroporphyrinogen I <=> Coproporphyrinogen I + 4 CO2 (R04972, EC 4.1.1.37). Catalysed by uroporphyrinogen decarboxylase: hemE.
* Heme <=> Heme O. Heme + H2O + trans,trans-Farnesyl diphosphate <=> Heme O + Diphosphate (R07411, EC 2.5.1.141). Catalysed by heme o synthase: cyoE (RKE57_01500).
* Heme O <=> Heme A. Heme O + H2O + 2 Acceptor <=> Heme A + 2 Reduced acceptor (R07412, EC 1.17.99.9). Catalysed by heme a synthase: RKE57_01495.
* Hydroxyproline <=> L-1-Pyrroline-3-hydroxy-5-carboxylate. Hydroxyproline + NAD+ <=> L-1-Pyrroline-3-hydroxy-5-carboxylate + NADH + H+ (R03291, EC 1.5.1.2). Catalysed by pyrroline-5-carboxylate reductase: proC.
* Hydroxyproline <=> L-1-Pyrroline-3-hydroxy-5-carboxylate. Hydroxyproline + NADP+ <=> L-1-Pyrroline-3-hydroxy-5-carboxylate + NADPH + H+ (R03293, EC 1.5.1.2). Catalysed by pyrroline-5-carboxylate reductase: proC.
* alpha-D-Ribose 1-phosphate <=> D-Ribose 5-phosphate (R01057, EC 5.4.2.2). Catalysed by phosphomannomutase / phosphoglucomutase: RKE57_01275, RKE57_02420.
* UMP <=> UTP. UTP + H2O <=> UMP + Diphosphate (R00662, EC 3.6.1.9, 3.6.1.-). Catalysed by nucleoside triphosphate diphosphatase: mazG; nucleoside triphosphate pyrophosphatase: RKE57_15135; UTP pyrophosphatase: RKE57_15365.
* UMP <=> Uridine. UMP + H2O <=> Uridine + Orthophosphate (R00963, EC 3.1.3.5). Catalysed by 5'-nucleotidase: RKE57_13630; 5'/3'-nucleotidase: surE.
* UMP <=> Uracil. UMP + Diphosphate <=> Uracil + 5-Phospho-alpha-D-ribose 1-diphosphate (R00966, EC 2.4.2.9). Catalysed by uracil phosphoribosyltransferase: upp (RKE57_08355).
* UMP <=> Uracil. UMP + H2O <=> Uracil + D-Ribose 5-phosphate (R12955, EC 3.2.2.10). Catalysed by pyrimidine/purine-5'-nucleotide nucleosidase: ppnN.
* Riboflavin <=> FMN. FMN + H2O <=> Riboflavin + Orthophosphate (R00548, EC 3.1.3.102, 3.1.3.2). Catalysed by acid phosphatase (class A): RKE57_00050; FMN hydrolase / 5-amino-6-(5-phospho-D-ribitylamino)uracil phosphatase: RKE57_01145.
* Thiamin diphosphate <=> Thiamin monophosphate. Thiamin diphosphate + H2O <=> Thiamin monophosphate + Orthophosphate (R00615, EC 3.6.1.-). Catalysed by ribosome biogenesis GTPase / thiamine phosphate phosphatase: rsgA.
* Thiamin diphosphate <=> Thiamin triphosphate. Thiamin diphosphate + ADP <=> Thiamin triphosphate + AMP (R11319, EC 2.7.4.3). Catalysed by adenylate kinase: RKE57_17230.
* 1-Phosphatidyl-D-myo-inositol <=> Inositol 1-phosphate. 1-Phosphatidyl-D-myo-inositol + H2O <=> Inositol 1-phosphate + 1,2-Diacyl-sn-glycerol (R03332, EC 3.1.4.3). Catalysed by phospholipase C: RKE57_08005.
* Inositol 1-phosphate <=> myo-Inositol. Inositol 1-phosphate + H2O <=> myo-Inositol + Orthophosphate (R01185, EC 3.1.3.25). Catalysed by myo-inositol-1(or 4)-monophosphatase: RKE57_14365.
* Menaquinone <=> Menaquinol. Menaquinone + H+ + NADH <=> Menaquinol + NAD+ (R02964, EC 1.6.5.2). Catalysed by NAD(P)H dehydrogenase (quinone): RKE57_09595, RKE57_12920, RKE57_18910; NAD(P)H dehydrogenase (quinone): wrbA (RKE57_03470).
* 4-Hydroxybenzoate <=> 4-Hydroxybenzaldehyde. 4-Hydroxybenzaldehyde + NAD+ + H2O <=> 4-Hydroxybenzoate + NADH + H+ (R01293, EC 1.2.1.28). Catalysed by benzaldehyde dehydrogenase (NAD): RKE57_18190.
* 2-Polyprenyl-6-methoxyphenol <=> 2-Polyprenyl-6-methoxy-1,4-benzoquinone. 2-Polyprenyl-6-methoxyphenol + Oxygen <=> 2-Polyprenyl-6-methoxy-1,4-benzoquinone + H2O (R08773, EC 1.14.13.-). Catalysed by 2-octaprenyl-6-methoxyphenol hydroxylase: ubiH.
* 2-Polyprenyl-6-methoxy-1,4-benzoquinone <=> 2-Polyprenyl-3-methyl-6-methoxy-1,4-benzoquinone. 2-Polyprenyl-6-methoxy-1,4-benzoquinone + S-Adenosyl-L-methionine <=> 2-Polyprenyl-3-methyl-6-methoxy-1,4-benzoquinone + S-Adenosyl-L-homocysteine (R08774). Catalysed by demethylmenaquinone methyltransferase / 2-methoxy-6-polyprenyl-1,4-benzoquinol methylase: ubiE.
* 2-Polyprenyl-3-methyl-6-methoxy-1,4-benzoquinone <=> 2-Polyprenyl-3-methyl-5-hydroxy-6-methoxy-1,4-benzoquinone. 2-Polyprenyl-3-methyl-6-methoxy-1,4-benzoquinone + Reduced acceptor + Oxygen <=> 2-Polyprenyl-3-methyl-5-hydroxy-6-methoxy-1,4-benzoquinone + Acceptor + H2O (R08775, EC 1.14.13.-). Catalysed by 3-demethoxyubiquinol 3-hydroxylase: RKE57_03270; 3-demethoxyubiquinol 3-hydroxylase: coq7.
* Links Ubiquinol and Ubiquinone. 2 Ubiquinol + Oxygen + 4 H+ <=> 2 Ubiquinone + 2 H2O + 4 H+ (R11325, EC 7.1.1.7). Catalysed by cytochrome bd ubiquinol oxidase subunit I: RKE57_14180, RKE57_20490; cytochrome bd ubiquinol oxidase subunit II: cydB (RKE57_14185), cydB (RKE57_20485).
* Links Ubiquinol and Ubiquinone. 2 Ubiquinol + Oxygen + 8 H+ <=> 2 Ubiquinone + 2 H2O + 8 H+ (R11335, EC 7.1.1.3). Catalysed by cytochrome o ubiquinol oxidase subunit II: cyoA (RKE57_05680), cyoA (RKE57_19675); cytochrome o ubiquinol oxidase subunit I: cyoB (RKE57_05685), cyoB (RKE57_19670).
* meso-2,6-Diaminoheptanedioate <=> UDP-N-acetylmuramoyl-L-alanyl-gamma-D-glutamyl-meso-2,6-diaminopimelate. ATP + UDP-N-acetylmuramoyl-L-alanyl-D-glutamate + meso-2,6-Diaminoheptanedioate <=> ADP + Orthophosphate + UDP-N-acetylmuramoyl-L-alanyl-gamma-D-glutamyl-meso-2,6-diaminopimelate (R02788, EC 6.3.2.13). Catalysed by UDP-N-acetylmuramoyl-L-alanyl-D-glutamate--2,6-diaminopimelate ligase: RKE57_02905.
* UDP-N-acetylmuramoyl-L-alanyl-gamma-D-glutamyl-meso-2,6-diaminopimelate <=> UDP-N-acetylmuramoyl-L-alanyl-D-glutamyl-6-carboxy-L-lysyl-D-alanyl-D-alanine. ATP + UDP-N-acetylmuramoyl-L-alanyl-gamma-D-glutamyl-meso-2,6-diaminopimelate + D-Alanyl-D-alanine <=> ADP + Orthophosphate + UDP-N-acetylmuramoyl-L-alanyl-D-glutamyl-6-carboxy-L-lysyl-D-alanyl-D-alanine (R04617, EC 6.3.2.10). Catalysed by UDP-N-acetylmuramoyl-tripeptide--D-alanyl-D-alanine ligase: murF (RKE57_02910).
* UDP-N-acetylmuramoyl-L-alanyl-D-glutamyl-6-carboxy-L-lysyl-D-alanyl-D-alanine <=> Undecaprenyl-diphospho-N-acetylmuramoyl-L-alanyl-D-glutamyl-meso-2,6-diaminopimeloyl-D-alanyl-D-alanine. UDP-N-acetylmuramoyl-L-alanyl-D-glutamyl-6-carboxy-L-lysyl-D-alanyl-D-alanine + di-trans,poly-cis-Undecaprenyl phosphate <=> UMP + Undecaprenyl-diphospho-N-acetylmuramoyl-L-alanyl-D-glutamyl-meso-2,6-diaminopimeloyl-D-alanyl-D-alanine (R05630, EC 2.7.8.13). Catalysed by phospho-N-acetylmuramoyl-pentapeptide-transferase: mraY (RKE57_02915).
* Undecaprenyl-diphospho-N-acetylmuramoyl-L-alanyl-D-glutamyl-meso-2,6-diaminopimeloyl-D-alanyl-D-alanine <=> Undecaprenyl-diphospho-N-acetylmuramoyl-(N-acetylglucosamine)-L-alanyl-D-glutamyl-meso-2,6-diaminopimeloyl-D-alanyl-D-alanine. Undecaprenyl-diphospho-N-acetylmuramoyl-L-alanyl-D-glutamyl-meso-2,6-diaminopimeloyl-D-alanyl-D-alanine + UDP-N-acetyl-alpha-D-glucosamine <=> Undecaprenyl-diphospho-N-acetylmuramoyl-(N-acetylglucosamine)-L-alanyl-D-glutamyl-meso-2,6-diaminopimeloyl-D-alanyl-D-alanine + UDP (R05032, EC 2.4.1.227). Catalysed by UDP-N-acetylglucosamine--N-acetylmuramyl-(pentapeptide) pyrophosphoryl-undecaprenol N-acetylglucosamine transferase: murG (RKE57_02925).
* UDP-glucose <=> D-Glucose 1-phosphate. UDP-glucose + H2O <=> UMP + D-Glucose 1-phosphate (R00287, EC 3.6.1.9). Catalysed by nucleoside triphosphate diphosphatase: mazG.
* Sucrose <=> D-Glucose + D-Fructose. Sucrose + H2O <=> D-Fructose + D-Glucose (R00801, EC 3.2.1.20). Catalysed by alpha-glucosidase: RKE57_05075, RKE57_05085, RKE57_19825.
* UDP-glucose <=> alpha,alpha'-Trehalose 6-phosphate. UDP-glucose + alpha-D-Glucose 6-phosphate <=> UDP + alpha,alpha'-Trehalose 6-phosphate (R02737, EC 2.4.1.15). Catalysed by trehalose 6-phosphate synthase: otsA (RKE57_16460).
* alpha,alpha'-Trehalose 6-phosphate <=> alpha,alpha-Trehalose. alpha,alpha'-Trehalose 6-phosphate + H2O <=> alpha,alpha-Trehalose + Orthophosphate (R02778, EC 3.1.3.12). Catalysed by trehalose 6-phosphate phosphatase: otsB (RKE57_16450).
* Cellobiose <=> D-Glucose. Cellobiose + H2O <=> 2 D-Glucose (R00306, EC 3.2.1.21). Catalysed by beta-glucosidase: RKE57_01560, RKE57_10945, RKE57_10970, RKE57_12565.
* Cellodextrin <=> Cellobiose. Cellodextrin + (n-2) H2O <=> (n-2) D-Glucose + Cellobiose (R02887, EC 3.2.1.21). Catalysed by beta-glucosidase: RKE57_01560, RKE57_10945, RKE57_10970, RKE57_12565.
* beta-D-Glucoside <=> D-Glucose. beta-D-Glucoside + H2O <=> D-Glucose + ROH (R03527, EC 3.2.1.21). Catalysed by beta-glucosidase: RKE57_01560, RKE57_10945, RKE57_10970, RKE57_12565.
* O-Succinyl-L-homoserine <=> 2-Oxobutanoate. O-Succinyl-L-homoserine + H2O <=> 2-Oxobutanoate + Succinate + Ammonia (R00999, EC 2.5.1.48). Catalysed by cystathionine gamma-synthase: RKE57_15850.
* O-Succinyl-L-homoserine <=> L-Homocysteine. O-Succinyl-L-homoserine + Hydrogen sulfide <=> L-Homocysteine + Succinate (R01288, EC 2.5.1.48). Catalysed by cystathionine gamma-synthase: RKE57_15850.
* (Indol-3-yl)acetamide <=> Indole-3-acetate. (Indol-3-yl)acetamide + H2O <=> Indole-3-acetate + Ammonia (R03096, EC 3.5.1.4). Catalysed by amidase: RKE57_03800.
* L-Formylkynurenine <=> Formylanthranilate. L-Formylkynurenine + H2O <=> Formylanthranilate + L-Alanine (R03936, EC 3.7.1.3). Catalysed by kynureninase: kynU.
* Anthranilate <=> L-Kynurenine. L-Kynurenine + H2O <=> Anthranilate + L-Alanine (R00987, EC 3.7.1.3). Catalysed by kynureninase: kynU.
* 3-Hydroxyanthranilate <=> Cinnavalininate. 2 3-Hydroxyanthranilate + 4 Oxygen <=> Cinnavalininate + 2 Superoxide + 2 Hydrogen peroxide + 2 H+ (R02670, EC 1.11.1.6). Catalysed by catalase: RKE57_01135, RKE57_05805, RKE57_15640.
* Nicotinate D-ribonucleotide <=> Nicotinate. Nicotinate D-ribonucleotide + Diphosphate + ADP + Orthophosphate <=> Nicotinate + 5-Phospho-alpha-D-ribose 1-diphosphate + ATP + H2O + H+ (R01724, EC 6.3.4.21). Catalysed by nicotinate phosphoribosyltransferase: pncB (RKE57_02630).
* Nicotinate <=> Nicotinamide. Nicotinamide + H2O <=> Nicotinate + Ammonia (R01268, EC 3.5.1.19). Catalysed by nicotinamidase/pyrazinamidase: pncA (RKE57_00865).
* Nicotinate D-ribonucleotide <=> Deamino-NAD+. Deamino-NAD+ + H2O <=> AMP + Nicotinate D-ribonucleotide (R03004, EC 3.6.1.22, 3.6.1.9). Catalysed by NAD+ diphosphatase: nudC (RKE57_19185); nucleoside triphosphate diphosphatase: mazG.
* Nicotinate D-ribonucleotide <=> Nicotinate D-ribonucleoside. Nicotinate D-ribonucleotide + H2O <=> Nicotinate D-ribonucleoside + Orthophosphate (R03346, EC 3.1.3.5). Catalysed by 5'-nucleotidase: RKE57_13630; 5'/3'-nucleotidase: surE.
* NAD+ <=> NADP+. ATP + NAD+ <=> ADP + NADP+ (R00104, EC 2.7.1.23). Catalysed by NAD+ kinase: RKE57_13635.
* NAD+ <=> NADP+. NADPH + NAD+ + H+ <=> NADP+ + NADH + H+ (R13176, EC 7.1.1.1). Catalysed by proton-translocating NAD(P)+ transhydrogenase subunit alpha: RKE57_03395, RKE57_03415; proton-translocating NAD(P)+ transhydrogenase subunit beta: RKE57_03420.
* dGDP <=> dGTP. dGTP + Pyruvate <=> dGDP + Phosphoenolpyruvate (R01858, EC 2.7.1.40). Catalysed by pyruvate kinase: pyk.
* dGDP <=> dGMP. ATP + dGMP <=> ADP + dGDP (R02090, EC 2.7.4.8). Catalysed by guanylate kinase: gmk.
* dCDP <=> dCMP. ATP + dCMP <=> ADP + dCDP (R01665, EC 2.7.4.25). Catalysed by CMP/dCMP kinase: cmk.
* 4-Methyl-2-oxopentanoate <=> L-Leucine. L-Leucine + H2O + NAD+ <=> 4-Methyl-2-oxopentanoate + Ammonia + NADH + H+ (R01088, EC 1.4.1.9). Catalysed by leucine dehydrogenase: RKE57_15385.
* Links Enzyme N6-(lipoyl)lysine + 4-Methyl-2-oxopentanoate and [Dihydrolipoyllysine-residue (2-methylpropanoyl)transferase] S-(3-methylbutanoyl)dihydrolipoyllysine. 4-Methyl-2-oxopentanoate + Enzyme N6-(lipoyl)lysine <=> [Dihydrolipoyllysine-residue (2-methylpropanoyl)transferase] S-(3-methylbutanoyl)dihydrolipoyllysine + CO2 (R01702, EC 1.2.4.4). Catalysed by 2-oxoisovalerate dehydrogenase E1 component subunit alpha: pdhA; 2-oxoisovalerate dehydrogenase E1 component subunit beta: RKE57_19440; 2-oxoisovalerate dehydrogenase E1 component: RKE57_13815.
* L-Alanine <=> D-Alanine (R00401, EC 5.1.1.1). Catalysed by alanine racemase: alr (RKE57_02095).
* Formate <=> CO2. Formate + NAD+ <=> H+ + CO2 + NADH (R00519, EC 1.17.1.9). Catalysed by formate dehydrogenase major subunit: fdnG (RKE57_17015); formate dehydrogenase iron-sulfur subunit: fdxH (RKE57_17020); formate dehydrogenase subunit gamma: RKE57_17025.
* 4-Guanidinobutanamide <=> 4-Guanidinobutanoate. 4-Guanidinobutanamide + H2O <=> 4-Guanidinobutanoate + Ammonia (R03180, EC 3.5.1.4). Catalysed by amidase: RKE57_03800.
* L-Arginine <=> D-Arginine (R00567, EC 5.1.1.10). Catalysed by amino-acid racemase: RKE57_14600.
* 4-Guanidinobutanal <=> 4-Guanidinobutanoate. 4-Guanidinobutanal + NAD+ + H2O <=> 4-Guanidinobutanoate + NADH + H+ (R03177, EC 1.2.1.54). Catalysed by 4-guanidinobutyraldehyde dehydrogenase / NAD-dependent aldehyde dehydrogenase: RKE57_07110.
* Indole <=> L-Tryptophan. L-Serine + Indole <=> L-Tryptophan + H2O (R00674, EC 4.2.1.20). Catalysed by tryptophan synthase alpha chain: trpA; tryptophan synthase beta chain: trpB.
* Pyridoxal phosphate <=> Pyridoxamine phosphate. Pyridoxamine phosphate + H2O + Oxygen <=> Pyridoxal phosphate + Ammonia + Hydrogen peroxide (R00277, EC 1.4.3.5). Catalysed by pyridoxamine 5'-phosphate oxidase: pdxH.
* Pyridoxamine phosphate <=> Pyridoxamine. ATP + Pyridoxamine <=> ADP + Pyridoxamine phosphate (R02493, EC 2.7.1.35). Catalysed by pyridoxine kinase: pdxY.
* D-Glucono-1,5-lactone <=> D-Glucose. D-Glucose + Ubiquinone <=> D-Glucono-1,5-lactone + Ubiquinol (R06620, EC 1.1.5.2). Catalysed by quinoprotein glucose dehydrogenase: RKE57_13495.
* 2-Dehydro-3-deoxy-D-gluconate <=> (4S)-4,6-Dihydroxy-2,5-dioxohexanoate. 2-Dehydro-3-deoxy-D-gluconate + NAD+ <=> (4S)-4,6-Dihydroxy-2,5-dioxohexanoate + NADH + H+ (R01542, EC 1.1.1.127). Catalysed by 2-dehydro-3-deoxy-D-gluconate 5-dehydrogenase: kduD (RKE57_00005).
* Thymidine <=> dTMP. ATP + Thymidine <=> ADP + dTMP (R01567, EC 2.7.1.21). Catalysed by thymidine kinase: RKE57_00095.
* dTTP <=> dTMP. dTTP + H2O <=> dTMP + Diphosphate (R11323, EC 3.6.1.9, 3.6.1.-). Catalysed by nucleoside triphosphate diphosphatase: mazG; nucleoside triphosphate pyrophosphatase: RKE57_15135.
* dTMP <=> Thymine. dTMP + H2O <=> Thymine + 2-Deoxy-D-ribose 1-phosphate (R12956, EC 3.2.2.10). Catalysed by pyrimidine/purine-5'-nucleotide nucleosidase: ppnN.
* Thymidine <=> dTMP. dTMP + H2O <=> Thymidine + Orthophosphate (R01569, EC 3.1.3.5). Catalysed by 5'-nucleotidase: RKE57_13630; 5'/3'-nucleotidase: surE.
* 7,8-Diaminononanoate <=> 8-Amino-7-(carboxyamino)nonanoate. 7,8-Diaminononanoate + CO2 <=> 8-Amino-7-(carboxyamino)nonanoate (R12933, EC 6.3.3.3). Catalysed by dethiobiotin synthetase: bioD.
* 3-Hydroxypimeloyl-CoA <=> 3-Oxopimeloyl-CoA. 3-Hydroxypimeloyl-CoA + NAD+ <=> 3-Oxopimeloyl-CoA + NADH + H+ (R05305, EC 1.1.1.35). Catalysed by 3-hydroxyacyl-CoA dehydrogenase / enoyl-CoA hydratase / 3-hydroxybutyryl-CoA epimerase: RKE57_15530; 3-hydroxyacyl-CoA dehydrogenase: RKE57_08835.
* 3-Oxopimeloyl-CoA <=> Glutaryl-CoA. 3-Oxopimeloyl-CoA + CoA <=> Glutaryl-CoA + Acetyl-CoA (R05586, EC 2.3.1.16). Catalysed by acetyl-CoA acyltransferase: RKE57_08830.
* Biotin <=> Biotinyl-5'-AMP. ATP + Biotin <=> Diphosphate + Biotinyl-5'-AMP (R01074, EC 6.3.4.15). Catalysed by BirA family transcriptional regulator, biotin operon repressor / biotin---[acetyl-CoA-carboxylase] ligase: birA (RKE57_00965).
* Biotinyl-5'-AMP <=> Holo-[carboxylase]. Biotinyl-5'-AMP + Apo-[carboxylase] <=> AMP + Holo-[carboxylase] (R05145, EC 6.3.4.15). Catalysed by BirA family transcriptional regulator, biotin operon repressor / biotin---[acetyl-CoA-carboxylase] ligase: birA.
* HCO3- <=> CO2. HCO3- + H+ <=> CO2 + H2O (R10092, EC 4.2.1.1). Catalysed by carbonic anhydrase: can (RKE57_13590).
* Maltose <=> D-Glucose. Maltose + H2O <=> 2 D-Glucose (R00028, EC 3.2.1.20). Catalysed by alpha-glucosidase: RKE57_05075, RKE57_05085, RKE57_19825.
* S-Adenosyl-L-homocysteine <=> S-Inosyl-L-homocysteine. S-Adenosyl-L-homocysteine + H2O <=> S-Inosyl-L-homocysteine + Ammonia (R00193, EC 3.5.4.28). Catalysed by 5-methylthioadenosine/S-adenosylhomocysteine deaminase: RKE57_14335.
